Beta oxidation of odd-chain fatty acids (mitochondrial) in Homo sapiens
Subsystem of Generic genome-scale metabolic model of Homo sapiens (QuantitativeBiology/ai-hackathon-humangem), a genome-scale metabolic model of Homo sapiens. It holds 38 reactions and 11 genes.

1. medium-chain acyl-CoA dehydrogenase (heneicosanoyl-CoA) (MAR03170), EC 1.3.8.7, 1.3.8.8, 1.3.8.9, 1.3.99.-
   FAD + heneicosanoyl-CoA => (2E)-heneicosenoyl-CoA + FADH2  (mitochondria)
   Genes: ACADVL or ACADL or ACADM or ACAD9
   MetaNetX MNXR158622

2. hydroxyacyl-CoA dehydrogenase trifunctional multienzyme complex ((2E)-heneicosenoyl-CoA) (MAR03171), EC 4.2.1.17
   (2E)-heneicosenoyl-CoA + H2O => 3-hydroxyheneicosanoyl-CoA  (mitochondria)
   Genes: HADHA
   MetaNetX MNXR158481

3. 3-hydroxyacyl-CoA dehydrogenase (3-hydroxyheneicosanoyl-CoA) (MAR03172), EC 1.1.1.35, 1.1.1.211
   3-hydroxyheneicosanoyl-CoA + NAD+ => 3-oxoheneicosanoyl-CoA + H+ + NADH  (mitochondria)
   Genes: HSD17B10 and HADHA and HADH
   MetaNetX MNXR158623

4. acetyl-CoA C-acyltransferase (3-oxoheneicosanoyl-CoA) (MAR03173), EC 2.3.1.16, 1.1.1.211
   3-oxoheneicosanoyl-CoA + CoA => acetyl-CoA + nonadecanoyl-CoA  (mitochondria)
   Genes: HADHA and HADHB and ACAA2
   MetaNetX MNXR158624

5. medium-chain acyl-CoA dehydrogenase (nonadecanoyl-CoA) (MAR03174), EC 1.3.8.7, 1.3.8.8, 1.3.8.9, 1.3.99.-
   FAD + nonadecanoyl-CoA => (2E)-nonadecenoyl-CoA + FADH2  (mitochondria)
   Genes: ACADVL or ACADL or ACADM or ACAD9

6. hydroxyacyl-CoA dehydrogenase trifunctional multienzyme complex ((2E)-nonadecenoyl-CoA) (MAR03175), EC 4.2.1.17
   (2E)-nonadecenoyl-CoA + H2O => 3-hydroxynonadecanoyl-CoA  (mitochondria)
   Genes: HADHA

7. 3-hydroxyacyl-CoA dehydrogenase (3-hydroxynonadecanoyl-CoA) (MAR03176), EC 1.1.1.35, 1.1.1.211
   3-hydroxynonadecanoyl-CoA + NAD+ => 3-oxononadecanoyl-CoA + H+ + NADH  (mitochondria)
   Genes: HSD17B10 and HADHA and HADH
   MetaNetX MNXR158626

8. acetyl-CoA C-acyltransferase (3-oxononadecanoyl-CoA) (MAR03177), EC 2.3.1.16, 1.1.1.211
   3-oxononadecanoyl-CoA + CoA => acetyl-CoA + heptadecanoyl-CoA  (mitochondria)
   Genes: HADHA and HADHB and ACAA2
   MetaNetX MNXR158627

9. medium-chain acyl-CoA dehydrogenase (heptadecanoyl-CoA) (MAR03178), EC 1.3.8.7, 1.3.8.8, 1.3.8.9, 1.3.99.-
   FAD + heptadecanoyl-CoA => (2E)-heptadecenoyl-CoA + FADH2  (mitochondria)
   Genes: ACADVL or ACADL or ACADM or ACAD9
   Rhea 40863; MetaNetX MNXR158628

10. hydroxyacyl-CoA dehydrogenase trifunctional multienzyme complex ((2E)-heptadecenoyl-CoA) (MAR03179), EC 4.2.1.17
   (2E)-heptadecenoyl-CoA + H2O => 3-hydroxyheptadecanoyl-CoA  (mitochondria)
   Genes: HADHA
   MetaNetX MNXR158629

11. 3-hydroxyacyl-CoA dehydrogenase (3-hydroxyheptadecanoyl-CoA) (MAR03180), EC 1.1.1.35, 1.1.1.211
   3-hydroxyheptadecanoyl-CoA + NAD+ => 3-oxoheptadecanoyl-CoA + H+ + NADH  (mitochondria)
   Genes: HSD17B10 and HADHA and HADH
   MetaNetX MNXR158630

12. acetyl-CoA C-acyltransferase (3-oxoheptadecanoyl-CoA) (MAR03181), EC 2.3.1.16, 1.1.1.211
   3-oxoheptadecanoyl-CoA + CoA => acetyl-CoA + pentadecanoyl-CoA  (mitochondria)
   Genes: HADHA and HADHB and ACAA2

13. medium-chain acyl-CoA dehydrogenase (pentadecanoyl-CoA) (MAR03182), EC 1.3.8.7, 1.3.8.8, 1.3.8.9, 1.3.99.-
   FAD + pentadecanoyl-CoA => (2E)-pentadecenoyl-CoA + FADH2  (mitochondria)
   Genes: ACADVL or ACADL or ACADM or ACAD9

14. hydroxyacyl-CoA dehydrogenase trifunctional multienzyme complex ((2E)-pentadecenoyl-CoA) (MAR03183), EC 4.2.1.17
   (2E)-pentadecenoyl-CoA + H2O => 3-hydroxypentadecanoyl-CoA  (mitochondria)
   Genes: HADHA
   MetaNetX MNXR158633

15. 3-hydroxyacyl-CoA dehydrogenase (3-hydroxypentadecanoyl-CoA) (MAR03184), EC 1.1.1.35, 1.1.1.211
   3-hydroxypentadecanoyl-CoA + NAD+ => 3-oxopentadecanoyl-CoA + H+ + NADH  (mitochondria)
   Genes: HSD17B10 and HADHA and HADH
   MetaNetX MNXR158634

16. acetyl-CoA C-acyltransferase (3-oxopentadecanoyl-CoA) (MAR03185), EC 2.3.1.16, 1.1.1.211
   3-oxopentadecanoyl-CoA + CoA => acetyl-CoA + tridecanoyl-CoA  (mitochondria)
   Genes: HADHA and HADHB and ACAA2
   MetaNetX MNXR158635

17. medium-chain acyl-CoA dehydrogenase (tridecanoyl-CoA) (MAR03186), EC 1.3.8.7, 1.3.8.8, 1.3.8.9, 1.3.99.-
   FAD + tridecanoyl-CoA => (2E)-tridecenoyl-CoA + FADH2  (mitochondria)
   Genes: ACADVL or ACADL or ACADM or ACAD9
   MetaNetX MNXR158636

18. hydroxyacyl-CoA dehydrogenase trifunctional multienzyme complex ((2E)-tridecenoyl-CoA) (MAR03187), EC 4.2.1.17
   (2E)-tridecenoyl-CoA + H2O => 3-hydroxytridecanoyl-CoA  (mitochondria)
   Genes: HADHA
   MetaNetX MNXR158637

19. 3-hydroxyacyl-CoA dehydrogenase (3-hydroxytridecanoyl-CoA) (MAR03188), EC 1.1.1.35, 1.1.1.211
   3-hydroxytridecanoyl-CoA + NAD+ => 3-oxotridecanoyl-CoA + H+ + NADH  (mitochondria)
   Genes: HSD17B10 and HADHA and HADH
   MetaNetX MNXR158638

20. acetyl-CoA C-acyltransferase (3-oxotridecanoyl-CoA) (MAR03189), EC 2.3.1.16, 1.1.1.211
   3-oxotridecanoyl-CoA + CoA => acetyl-CoA + undecanoyl-CoA  (mitochondria)
   Genes: HADHA and HADHB and ACAA2
   MetaNetX MNXR158639

21. medium-chain acyl-CoA dehydrogenase (undecanoyl-CoA) (MAR03190), EC 1.3.8.7, 1.3.99.-
   FAD + undecanoyl-CoA => (2E)-undecenoyl-CoA + FADH2  (mitochondria)
   Genes: ACADM or ACAD9
   Rhea 40855; MetaNetX MNXR158640

22. enoyl-CoA hydratase ((2E)-undecenoyl-CoA) (MAR03191), EC 4.2.1.17
   (2E)-undecenoyl-CoA + H2O => 3-hydroxyundecanoyl-CoA  (mitochondria)
   Genes: HADHA or ECHS1

23. 3-hydroxyacyl-CoA dehydrogenase (3-hydroxyundecanoyl-CoA) (MAR03192), EC 1.1.1.35, 1.1.1.211
   3-hydroxyundecanoyl-CoA + NAD+ => 3-oxoundecanoyl-CoA + H+ + NADH  (mitochondria)
   Genes: HSD17B10 and HADHA and HADH

24. acetyl-CoA C-acyltransferase (3-oxoundecanoyl-CoA) (MAR03193), EC 2.3.1.16, 1.1.1.211
   3-oxoundecanoyl-CoA + CoA => acetyl-CoA + nonanoyl-CoA  (mitochondria)
   Genes: HADHA and HADHB and ACAA2
   MetaNetX MNXR158642

25. medium-chain acyl-CoA dehydrogenase (nonanoyl-CoA) (MAR03194), EC 1.3.8.7, 1.3.99.-
   FAD + nonanoyl-CoA => (2E)-nonenoyl-CoA + FADH2  (mitochondria)
   Genes: ACADM or ACAD9
   Rhea 40839; MetaNetX MNXR158643

26. enoyl-CoA hydratase ((2E)-nonenoyl-CoA) (MAR03195), EC 4.2.1.17
   (2E)-nonenoyl-CoA + H2O => 3-hydroxynonanoyl-CoA  (mitochondria)
   Genes: HADHA or ECHS1

27. 3-hydroxyacyl-CoA dehydrogenase (3-hydroxynonanoyl-CoA) (MAR03196), EC 1.1.1.35, 1.1.1.211
   3-hydroxynonanoyl-CoA + NAD+ => 3-oxononanoyl-CoA + H+ + NADH  (mitochondria)
   Genes: HSD17B10 and HADHA and HADH

28. acetyl-CoA C-acyltransferase (3-oxononanoyl-CoA) (MAR03197), EC 2.3.1.16, 1.1.1.211
   3-oxononanoyl-CoA + CoA => acetyl-CoA + heptanoyl-CoA  (mitochondria)
   Genes: HADHA and HADHB and ACAA2
   MetaNetX MNXR158645

29. medium-chain acyl-CoA dehydrogenase (heptanoyl-CoA) (MAR03198), EC 1.3.8.7, 1.3.99.-
   FAD + heptanoyl-CoA => (2E)-heptenoyl-CoA + FADH2  (mitochondria)
   Genes: ACADM or ACAD9
   MetaNetX MNXR158646

30. enoyl-CoA hydratase ((2E)-heptenoyl-CoA) (MAR03199), EC 4.2.1.17
   (2E)-heptenoyl-CoA + H2O => 3-hydroxyheptanoyl-CoA  (mitochondria)
   Genes: HADHA or ECHS1
   MetaNetX MNXR158647

31. 3-hydroxyacyl-CoA dehydrogenase (3-hydroxyheptanoyl-CoA) (MAR03200), EC 1.1.1.35, 1.1.1.211
   3-hydroxyheptanoyl-CoA + NAD+ => 3-oxoheptanoyl-CoA + H+ + NADH  (mitochondria)
   Genes: HSD17B10 and HADHA and HADH
   MetaNetX MNXR158648

32. acetyl-CoA C-acyltransferase (3-oxoheptanoyl-CoA) (MAR03201), EC 2.3.1.16, 1.1.1.211
   3-oxoheptanoyl-CoA + CoA => acetyl-CoA + pentanoyl-CoA  (mitochondria)
   Genes: HADHA and HADHB and ACAA2
   MetaNetX MNXR158649

33. acyl-CoA dehydrogenase short/branched chain (pentanoyl-CoA) (MAR03202), EC 1.3.8.5
   FAD + pentanoyl-CoA => (2E)-pentenoyl-CoA + FADH2  (mitochondria)
   Genes: ACADSB
   MetaNetX MNXR158650

34. enoyl-CoA hydratase, short chain ((2E)-pentenoyl-CoA) (MAR03203), EC 4.2.1.17
   (2E)-pentenoyl-CoA + H2O => 3-hydroxypentanoyl-CoA  (mitochondria)
   Genes: ECHS1
   MetaNetX MNXR190416

35. 3-hydroxyacyl-CoA dehydrogenase (3-hydroxypentanoyl-CoA) (MAR03204), EC 1.1.1.35, 1.1.1.211
   3-hydroxypentanoyl-CoA + NAD+ => 3-oxopentanoyl-CoA + H+ + NADH  (mitochondria)
   Genes: HSD17B10 and HADHA and HADH
   MetaNetX MNXR158651

36. acetyl-CoA:propanoyl-CoA 2-C-acetyltransferase (MAR03205), EC 2.3.1.16, 1.1.1.211
   3-oxopentanoyl-CoA + CoA => acetyl-CoA + propanoyl-CoA  (mitochondria)
   Genes: HADHA and HADHB and ACAA2
   MetaNetX MNXR189281

37. (10Z)-heptadecenoyl-CoA oxidation (MAR03396)
   (10Z)-heptadecenoyl-CoA + 7 CoA + 6 FAD + 7 H2O + 7 NAD+ => 7 acetyl-CoA + 6 FADH2 + 7 H+ + 7 NADH + propanoyl-CoA  (mitochondria)

38. 9-heptadecenoyl-CoA oxidation (MAR03397)
   9-heptadecenoyl-CoA + 7 CoA + 6 FAD + 7 H2O + 7 NAD+ => 7 acetyl-CoA + 6 FADH2 + 7 H+ + 7 NADH + propanoyl-CoA  (mitochondria)
   MetaNetX MNXR158683